39496.16 (emmamglass/ProbioticsAndWomensHealth): Propanoate metabolism
Organism: Eubacterium ventriosum
7 reactions and 11 genes.
The model file names no subsystems; reactions are grouped by the subsystem or pathway that their identifiers have in BiGG, VMH, KEGG or MetaCyc, so a group may be only a fragment of its pathway.
The model names genes by KEGG entries, such as rto:RTO_07870. These are probably homologs, not this organism's own genes.

1. Propane-1,2-diol:NAD+ oxidoreductase, EC 1.1.1.77
   1,2-Propanediol + NAD <=> NADH + H+ + L-Lactaldehyde  (cytosol)
   Genes: rto:RTO_07870

2. 2-Hydroxybutyrate:NAD+ oxidoreductase, EC 1.1.1.27
   2-Hydroxybutyrate + NAD <=> NADH + H+ + 2-Oxobutyrate  (cytosol)
   Genes: ehl:EHLA_3075

3. 2-Oxobutanoate formate lyase, EC 2.3.1.-, 2.3.1.54
   2-Oxobutyrate + CoA <=> Propionyl-CoA + Formate  (cytosol)
   Genes: rus:RBI_II00011 or csh:Closa_0317

4. 2-oxobutanoate:ferredoxin 2-oxidoreductase (CoA-propanoylating), EC 1.2.7.1, 1.2.7.2
   CoA + 2-Oxobutyrate + 2 Oxidizedferredoxin <=> CO2 + H+ + Propionyl-CoA + 2 Reducedferredoxin  (cytosol)
   Genes: elim:B2M23_03545 or emt:CPZ25_013680 or coo:CCU_01500 or amij:EQM06_07025

5. PTAALT-RXN, EC 2.3.1.-, 2.3.1.222, 2.3.1.8
   Phosphate + Propionyl-CoA <=> CoA + Propionyl phosphate  (cytosol)
   Genes: lacy:A4V08_01510

6. ATP:propanoate phosphotransferase, EC 2.7.2.1, 2.7.2.15
   Propionate + ATP <=> Propionyl phosphate + ADP  (cytosol)
   Genes: bprs:CK3_27360

7. Glycerone-Phosphate Phosphate-Lyase (Methylglyoxal-Forming), EC 4.2.3.3
   Glycerone-phosphate => Phosphate + 2-Oxopropanal  (cytosol)
   Genes: rix:RO1_14520

Genes: rto:RTO_07870, rus:RBI_II00011, csh:Closa_0317, ehl:EHLA_3075, elim:B2M23_03545, emt:CPZ25_013680, coo:CCU_01500, amij:EQM06_07025, rix:RO1_14520, bprs:CK3_27360, lacy:A4V08_01510